Reactions with no subsystem in Lactobacillus kefiranofaciens subsp. kefirgranum DSM 10550 = JCM 8572 (part 2 of 2)
Subsystem of Lactobacillus kefiranofaciens subsp. kefirgranum DSM 10550 = JCM 8572 (Tjmoutinho/Lactobacillus), a genome-scale metabolic model of Lactobacillus kefiranofaciens subsp. kefirgranum DSM 10550 = JCM 8572. It holds 276 reactions and 274 genes.

143. 12-methyl-trans-tetra-dec-2-enoyl-ACP:NAD+ oxidoreductase (A-specific), EC 1.3.1.0
   NADH + H+ + 12-methyl-trans-tetra-dec-2-enoyl-ACP → NAD + 12-methyl-tetra-decanoyl-ACP  (cytosol)
   Genes: 1423828_._3_._peg_._1490

144. 12-methyl-tetra-decanoyl-ACP:malonyl-[acyl-carrier-protein] C-acyltransferase (decarboxylating), EC 2.3.1.0
   Malonyl-acyl-carrierprotein- + 12-methyl-tetra-decanoyl-ACP → CO2 + ACP + 14-methyl-3-oxo-hexa-decanoyl-ACP  (cytosol)
   Genes: (1423828_._3_._peg_._1475 or 1423828_._3_._peg_._1476) and (1423828_._3_._peg_._1480 or 1423828_._3_._peg_._1481 or 1423828_._3_._peg_._1482)

145. 14-methyl-3-oxo-hexa-decanoyl-ACP:NADP+ oxidoreductase, EC 1.1.1.0
   NADPH + H+ + 14-methyl-3-oxo-hexa-decanoyl-ACP → NADP + 14-methyl-3-hydroxy-hexa-decanoyl-ACP  (cytosol)

146. 14-methyl-3-hydroxy-hexa-decanoyl-ACP hydro-lyase, EC 4.2.1.0
   14-methyl-3-hydroxy-hexa-decanoyl-ACP → H2O + 14-methyl-trans-hexa-dec-2-enoyl-ACP  (cytosol)

147. 14-methyl-trans-hexa-dec-2-enoyl-ACP:NAD+ oxidoreductase (A-specific), EC 1.3.1.0
   NADH + H+ + 14-methyl-trans-hexa-dec-2-enoyl-ACP → NAD + 14-methyl-hexa-decanoyl-ACP  (cytosol)
   Genes: 1423828_._3_._peg_._1490

148. DNA replication
   → DNA replication  (cytosol)
   Genes: (1423828_._3_._peg_._1125 or 1423828_._3_._peg_._1126 or 1423828_._3_._peg_._1127 or 1423828_._3_._peg_._1128 or 1423828_._3_._peg_._79 or 1423828_._3_._peg_._80 or 1423828_._3_._peg_._81 or 1423828_._3_._peg_._82) and (1423828_._3_._peg_._1179 or 1423828_._3_._peg_._1180) and (1423828_._3_._peg_._1181 or 1423828_._3_._peg_._1182 or 1423828_._3_._peg_._1183) and (1423828_._3_._peg_._1187 or 1423828_._3_._peg_._1188) and (1423828_._3_._peg_._1356 or 1423828_._3_._peg_._1358) and (1423828_._3_._peg_._1518 or 1423828_._3_._peg_._1519) and (1423828_._3_._peg_._1809 or 1423828_._3_._peg_._60) and (1423828_._3_._peg_._44 or 1423828_._3_._peg_._45) and (1423828_._3_._peg_._501 or 1423828_._3_._peg_._502) and (1423828_._3_._peg_._647 or 1423828_._3_._peg_._648) and (1423828_._3_._peg_._69 or 1423828_._3_._peg_._70) and (1423828_._3_._peg_._943 or 1423828_._3_._peg_._944 or 1423828_._3_._peg_._945) and (1423828_._3_._peg_._974 or 1423828_._3_._peg_._975 or 1423828_._3_._peg_._976) and (1423828_._3_._peg_._977 or 1423828_._3_._peg_._978) and 1423828_._3_._peg_._1186 and 1423828_._3_._peg_._1190 and 1423828_._3_._peg_._1774 and 1423828_._3_._peg_._655 and 1423828_._3_._peg_._71

149. ATP:D-ribose-5-phosphate 1-phosphotransferase, EC 2.7.1.18
   ATP + H+ + ribose-5-phosphate ⇌ ADP + Ribose 1,5-bisphosphate  (cytosol)
   Genes: 1423828_._3_._peg_._462

150. isohexadecanoyl-phosphatidate cytidylyltransferase, EC 2.7.7.41
   CTP + 1,2-diisohexadecanoyl-sn-glycerol 3-phosphate ⇌ PPi + H+ + CDP-1,2-diisohexadecanoylglycerol  (cytosol)
   Genes: 1423828_._3_._peg_._548 or 1423828_._3_._peg_._549 or 1423828_._3_._peg_._550

151. rxn03463, EC 2.4.99.8
   CMP-N-acetylneuraminate + GT1a ⇌ CMP + H+ + GQ1  (cytosol)
   Genes: 1423828_._3_._peg_._1368 or 1423828_._3_._peg_._1369

152. Acylneuraminyl hydrolase, EC 3.2.1.18
   Neu5Ac + GT1b ⇌ H2O + GQ1  (cytosol)
   Genes: 1423828_._3_._peg_._179 or 1423828_._3_._peg_._3017

153. Lactose galactohydrolase, EC 3.2.1.108, 3.2.1.23
   H2O + LACT ⇌ D-Glucose + Galactose  (cytosol)
   Genes: (1423828_._3_._peg_._2561 or 1423828_._3_._peg_._2562) or (1423828_._3_._peg_._2567 or 1423828_._3_._peg_._2568) or 1423828_._3_._peg_._2560 or (1423828_._3_._peg_._2567 or 1423828_._3_._peg_._2568)

154. Maltodextrin glucosidase (maltopentaose)
   H2O + Maltopentaose ⇌ D-Glucose + Maltotetraose  (cytosol)
   Genes: 1423828_._3_._peg_._1310 or 1423828_._3_._peg_._1311 or 1423828_._3_._peg_._1312

155. Maltodextrin glucosidase (maltohexaose)
   H2O + Maltohexaose ⇌ D-Glucose + Maltopentaose  (cytosol)
   Genes: 1423828_._3_._peg_._1310 or 1423828_._3_._peg_._1311 or 1423828_._3_._peg_._1312

156. Maltodextrin glucosidase (maltotetraose)
   H2O + Maltotetraose ⇌ D-Glucose + Amylotriose  (cytosol)
   Genes: 1423828_._3_._peg_._1310 or 1423828_._3_._peg_._1311 or 1423828_._3_._peg_._1312

157. D-glucose aldose-ketose-isomerase, EC 5.3.1.5
   D-Glucose ⇌ D-Fructose  (cytosol)
   Genes: 1423828_._3_._peg_._444

158. ATP:D-fructose 6-phosphotransferase, EC 2.7.1.1, 2.7.1.4
   ATP + D-Fructose ⇌ ADP + H+ + D-fructose-6-phosphate  (cytosol)
   Genes: 1423828_._3_._peg_._1202

159. ITP:D-fructose-6-phosphate 1-phosphotransferase, EC 2.7.1.11
   ITP + D-fructose-6-phosphate ⇌ H+ + IDP + D-fructose-1,6-bisphosphate  (cytosol)
   Genes: 1423828_._3_._peg_._2757 or 1423828_._3_._peg_._2758 or 1423828_._3_._peg_._2759

160. UTP:D-fructose-6-phosphate 1-phosphotransferase, EC 2.7.1.11
   UTP + D-fructose-6-phosphate ⇌ UDP + H+ + D-fructose-1,6-bisphosphate  (cytosol)
   Genes: 1423828_._3_._peg_._2757 or 1423828_._3_._peg_._2758 or 1423828_._3_._peg_._2759

161. ADP:D-fructose-6-phosphate 1-phosphotransferase, EC 2.7.1.146
   ADP + D-fructose-6-phosphate ⇌ AMP + 2 H+ + D-fructose-1,6-bisphosphate  (cytosol)
   Genes: 1423828_._3_._peg_._814

162. CTP:D-fructose-6-phosphate 1-phosphotransferase, EC 2.7.1.11
   CTP + D-fructose-6-phosphate ⇌ H+ + CDP + D-fructose-1,6-bisphosphate  (cytosol)
   Genes: 1423828_._3_._peg_._2757 or 1423828_._3_._peg_._2758 or 1423828_._3_._peg_._2759

163. D-mannose-6-phosphate aldose-ketose-isomerase, EC 5.3.1.8
   D-mannose-6-phosphate ⇌ D-fructose-6-phosphate  (cytosol)
   Genes: 1423828_._3_._peg_._435 or 1423828_._3_._peg_._436

164. D-glucose-6-phosphate aldose-ketose-isomerase, EC 5.3.1.9
   D-glucose-6-phosphate ⇌ D-fructose-6-phosphate  (cytosol)
   Genes: 1423828_._3_._peg_._444

165. Maltodextrin glucosidase (maltoheptaose)
   H2O + Maltoheptaose ⇌ D-Glucose + Maltohexaose  (cytosol)
   Genes: 1423828_._3_._peg_._1310 or 1423828_._3_._peg_._1311 or 1423828_._3_._peg_._1312

166. beta-glucosidase (methyl-alpha-D-glucoside), EC 3.2.1.21
   H2O + alpha-Methyl-D-glucoside ⇌ D-Glucose + Methanol  (cytosol)
   Genes: 1423828_._3_._peg_._179 or 1423828_._3_._peg_._3017

167. beta-glucosidase, EC 3.2.1.21
   H2O + beta-Methylglucoside ⇌ D-Glucose + Methanol  (cytosol)
   Genes: 1423828_._3_._peg_._179 or 1423828_._3_._peg_._3017

168. Gal-beta1->3GalNAc-beta1->4Gal-beta1->4Glc-beta1->1'Cer galactohydrolase, EC 3.2.1.23
   H2O + GA1 ⇌ Galactose + GA2  (cytosol)
   Genes: 1423828_._3_._peg_._2567 or 1423828_._3_._peg_._2568

169. rxn06752, EC 3.2.1.18
   H2O + GM2 ⇌ Neu5Ac + GA2  (cytosol)
   Genes: 1423828_._3_._peg_._179 or 1423828_._3_._peg_._3017

170. rxn06394, EC 3.2.1.18
   Neu5Ac + LacCer ⇌ H2O + GM3  (cytosol)
   Genes: 1423828_._3_._peg_._179 or 1423828_._3_._peg_._3017

171. rxn03467, EC 3.2.1.18
   H2O + GT1b ⇌ Neu5Ac + GD1b  (cytosol)
   Genes: 1423828_._3_._peg_._179 or 1423828_._3_._peg_._3017

172. rxn06760, EC 3.2.1.18
   Neu5Ac + GM1 ⇌ H2O + GD1a  (cytosol)
   Genes: 1423828_._3_._peg_._179 or 1423828_._3_._peg_._3017

173. rxn03185, EC 2.4.99.8
   CMP-N-acetylneuraminate + GD1a ⇌ CMP + H+ + GT1b  (cytosol)
   Genes: 1423828_._3_._peg_._1368 or 1423828_._3_._peg_._1369

174. rxn06759, EC 2.4.99.8
   CMP-N-acetylneuraminate + GM1 ⇌ CMP + H+ + GD1b  (cytosol)
   Genes: 1423828_._3_._peg_._1368 or 1423828_._3_._peg_._1369

175. ATP:nucleoside-phosphate phosphotransferase, EC 2.7.4.4
   ATP + Nucleoside phosphate ⇌ ADP + NDP  (cytosol)
   Genes: 1423828_._3_._peg_._1360

176. CDP-diacylglycerol synthetase (n-C14:1), EC 2.7.7.41
   CTP + 1,2-ditetradec-7-enoyl-sn-glycerol 3-phosphate ⇌ PPi + H+ + CDP-1,2-ditetradec-7-enoylglycerol  (cytosol)
   Genes: 1423828_._3_._peg_._548 or 1423828_._3_._peg_._549 or 1423828_._3_._peg_._550

177. O3-acetyl-L-serine:thiosulfate 2-amino-2-carboxyethyltransferase (reducing, L-cysteine-forming), EC 2.5.1.47, 2.5.1.49
   H2S2O3 + O-Acetyl-L-serine + trdrd → Acetate + H+ + Sulfite + L-Cysteine + trdox  (cytosol)
   Genes: 1423828_._3_._peg_._590

178. citrate oxaloacetate-lyase (forming acetate from the pro-S carboxymethyl group of citrate), EC 4.1.3.6
   Citrate ⇌ Acetate + Oxaloacetate  (cytosol)
   Genes: 1423828_._3_._peg_._129 or 1423828_._3_._peg_._128 or 1423828_._3_._peg_._130

179. NADH dehydrogenase (menaquinone-8 & 0 protons), EC 1.6.5.3
   NADH + H+ + Menaquinone 8 → NAD + Menaquinol 8  (cytosol)
   Genes: 1423828_._3_._peg_._2158 or 1423828_._3_._peg_._2159 or 1423828_._3_._peg_._2929

180. quinone reductase, EC 1.6.5.2, 1.6.5.3
   NADH + H+ + 2-Demethylmenaquinone 8 ⇌ NAD + 2-Demethylmenaquinol 8  (cytosol)
   Genes: 1423828_._3_._peg_._2158 or 1423828_._3_._peg_._2159 or 1423828_._3_._peg_._2929

181. rxn02687, EC 1.1.1.379, 1.2.1.-
   NAD + (R)-Mandelate ⇌ NADH + H+ + Benzoylformate  (cytosol)
   Genes: 1423828_._3_._peg_._2547 or 1423828_._3_._peg_._2548

182. 2-Aryl-2-methylmalonate carboxy-lyase, EC 4.1.1.76
   H+ + 2-Aryl-2-methylmalonate ⇌ CO2 + 2-Arylpropionate  (cytosol)
   Genes: 1423828_._3_._peg_._675 or 1423828_._3_._peg_._676 or 1423828_._3_._peg_._677

183. ATP:sedoheptulose 1-phosphotransferase, EC 2.7.1.3
   ATP + Volemulose ⇌ ADP + Sedoheptulose 1-phosphate  (cytosol)
   Genes: 1423828_._3_._peg_._1098 or 1423828_._3_._peg_._1099

184. reduced-riboflavin:NAD+ oxidoreductase, EC 1.5.1.30, 1.5.1.41
   NADH + 2 H+ + Riboflavin ⇌ NAD + Reduced riboflavin  (cytosol)
   Genes: 1423828_._3_._peg_._1374 or 1423828_._3_._peg_._1375

185. NAD kinase (dTTP), EC 2.7.1.23
   NAD + TTP ⇌ NADP + H+ + dTDP  (cytosol)
   Genes: 1423828_._3_._peg_._1620

186. methionyl aminopeptidase
   H2O + gly-pro-L → Glycine + L-Proline  (cytosol)
   Genes: 1423828_._3_._peg_._853 or (1423828_._3_._peg_._1379 or 1423828_._3_._peg_._1380)

187. isotetradecanoyl-phosphatidate cytidylyltransferase, EC 2.7.7.41
   CTP + 1,2-diisotetradecanoyl-sn-glycerol 3-phosphate ⇌ PPi + H+ + CDP-1,2-diisotetradecanoylglycerol  (cytosol)
   Genes: 1423828_._3_._peg_._548 or 1423828_._3_._peg_._549 or 1423828_._3_._peg_._550

188. lactate oxidation, EC 1.1.2.3
   L-Lactate + Ubiquinone-8 → Pyruvate + Ubiquinol-8  (cytosol)
   Genes: 1423828_._3_._peg_._142 or 1423828_._3_._peg_._143 or 1423828_._3_._peg_._1742 or 1423828_._3_._peg_._1743 or 1423828_._3_._peg_._311

189. Biuret amidohydrolase, EC 3.5.1.84
   H2O + H+ + Biuret ⇌ CO2 + NH3 + Urea  (cytosol)
   Genes: 1423828_._3_._peg_._2229 or 1423828_._3_._peg_._930

190. 14-methyl-trans-pentadec-2-enoyl-ACP:NAD+ oxidoreductase (A-specific), EC 1.3.1.0
   NADH + H+ + 14-methyl-trans-pentadec-2-enoyl-ACP → NAD + 14-methyl-pentadecanoyl-ACP  (cytosol)
   Genes: 1423828_._3_._peg_._1490

191. Undecaprenyl-diphospho-N-acetylmuramoyl-(N-acetylglucosamine)-, EC 6.3.1.2
   ATP + NH3 + Undecaprenyl-diphospho-N-acetylmuramoyl-(N-acetylglucosamine)-L-alanyl-D-glutamyl-L-lysyl-D-alanyl-D-alanine → ADP + Phosphate + H+ + Undecaprenyl-diphospho-N-acetylmuramoyl-(N-acetylglucosamine)-L-alanyl-D-glutaminyl-L-lysyl-D-alanyl-D-alanine  (cytosol)
   Genes: 1423828_._3_._peg_._1723

192. 10-methyl-trans-undec-2-enoyl-ACP:NAD+ oxidoreductase (A-specific), EC 1.3.1.0
   NADH + H+ + 10-methyl-trans-undec-2-enoyl-ACP → NAD + 10-methyl-undecanoyl-ACP  (cytosol)
   Genes: 1423828_._3_._peg_._1490

193. 10-methyl-undecanoyl-ACP:malonyl-[acyl-carrier-protein] C-acyltransferase (decarboxylating), EC 2.3.1.0
   Malonyl-acyl-carrierprotein- + 10-methyl-undecanoyl-ACP → CO2 + ACP + 12-methyl-3-oxo-tridecanoyl-ACP  (cytosol)
   Genes: (1423828_._3_._peg_._1475 or 1423828_._3_._peg_._1476) and (1423828_._3_._peg_._1480 or 1423828_._3_._peg_._1481 or 1423828_._3_._peg_._1482)

194. 6-methyl-trans-hept-2-enoyl-ACP:NAD+ oxidoreductase (A-specific), EC 1.3.1.0
   NADH + H+ + 6-methyl-trans-hept-2-enoyl-ACP → NAD + 6-methyl-heptanoyl-ACP  (cytosol)
   Genes: 1423828_._3_._peg_._1490

195. 6-methyl-heptanoyl-ACP:malonyl-[acyl-carrier-protein] C-acyltransferase (decarboxylating), EC 2.3.1.0
   Malonyl-acyl-carrierprotein- + 6-methyl-heptanoyl-ACP → CO2 + ACP + 8-methyl-3-oxo-nonanoyl-ACP  (cytosol)
   Genes: (1423828_._3_._peg_._1475 or 1423828_._3_._peg_._1476) and (1423828_._3_._peg_._1480 or 1423828_._3_._peg_._1481 or 1423828_._3_._peg_._1482)

196. guanylate kinase (GMP:dATP)
   H+ + dATP + GMP ⇌ GDP + dADP  (cytosol)
   Genes: 1423828_._3_._peg_._1360

197. rxn03282, EC 1.1.1.1
   NAD + 5beta-Cholestane-3alpha,7alpha,26-triol ⇌ NADH + H+ + 3alpha,7alpha-Dihydroxy-5beta-cholestan-26-al  (cytosol)
   Genes: 1423828_._3_._peg_._1949 or 1423828_._3_._peg_._2289 or 1423828_._3_._peg_._2290 or 1423828_._3_._peg_._2291 or 1423828_._3_._peg_._2535

198. Isomaltose 6-alpha-D-glucanohydrolase, EC 3.2.1.10
   H2O + Brachiose → 2 D-Glucose  (cytosol)
   Genes: 1423828_._3_._peg_._1310 or 1423828_._3_._peg_._1311 or 1423828_._3_._peg_._1312

199. RNA transcription
   → RNA transcription  (cytosol)
   Genes: (1423828_._3_._peg_._2435 or 1423828_._3_._peg_._2436) and (1423828_._3_._peg_._254 or 1423828_._3_._peg_._255) and 1423828_._3_._peg_._1177 and 1423828_._3_._peg_._2438 and 1423828_._3_._peg_._2601 and 1423828_._3_._peg_._288 and 1423828_._3_._peg_._289 and 1423828_._3_._peg_._500 and 1423828_._3_._peg_._560

200. CDP-diacylglycerol synthetase (n-C12:0), EC 2.7.7.41
   CTP + 1,2-didodecanoyl-sn-glycerol 3-phosphate ⇌ PPi + H+ + CDP-1,2-didodecanoylglycerol  (cytosol)
   Genes: 1423828_._3_._peg_._548 or 1423828_._3_._peg_._549 or 1423828_._3_._peg_._550

201. alpha-D-Hexose 1-phosphate 1,6-phosphomutase, EC 5.4.2.2
   alpha-D-Hexose 1-phosphate ⇌ alpha-D-Hexose 6-phosphate  (cytosol)
   Genes: 1423828_._3_._peg_._1306

202. aminopeptidase, EC 3.4.13.18
   H2O + Ala-Leu → L-Alanine + L-Leucine  (cytosol)
   Genes: 1423828_._3_._peg_._853 or (1423828_._3_._peg_._1379 or 1423828_._3_._peg_._1380)

203. isotetradecanoyl-lipoteichoic acid synthesis (n=24), linked, unsubstituted, EC 2.7.8.12
   24 CDPglycerol + Diglucosyl-1,2 diisotetradecanoylglycerol ⇌ 24 CMP + 24 H+ + Isotetradecanoyllipoteichoic acid (n=24), linked, unsubstituted  (cytosol)
   Genes: 1423828_._3_._peg_._1526 or 1423828_._3_._peg_._1527 or 1423828_._3_._peg_._1528 or 1423828_._3_._peg_._1529 or 1423828_._3_._peg_._1530

204. isotetradecanoyl-lipoteichoic acid synthesis (n=24), unlinked, D-alanine substituted
   24 ATP + 24 D-Alanine + Isotetradecanoyllipoteichoic acid (n=24), linked, unsubstituted → 24 PPi + 24 AMP + 48 H+ + Isotetradecanoyllipoteichoic acid (n=24), linked, D-alanine substituted  (cytosol)
   Genes: 1423828_._3_._peg_._2036

205. isotetradecanoyl-lipoteichoic acid synthesis (n=24), linked, glucose substituted, EC 2.4.1.52
   24 UDP-glucose + Isotetradecanoyllipoteichoic acid (n=24), linked, unsubstituted ⇌ 24 UDP + Isotetradecanoyllipoteichoic acid (n=24), linked, glucose substituted  (cytosol)
   Genes: 1423828_._3_._peg_._1537

206. Secondary_alcohol:NAD+ oxidoreductase, EC 1.1.1.1
   NAD + Secondary alcohol ⇌ NADH + H+ + Ketone  (cytosol)
   Genes: 1423828_._3_._peg_._1949 or 1423828_._3_._peg_._2289 or 1423828_._3_._peg_._2290 or 1423828_._3_._peg_._2291 or 1423828_._3_._peg_._2535

207. Protein biosynthesis
   → Protein biosynthesis  (cytosol)
   Genes: (1423828_._3_._peg_._111 or 1423828_._3_._peg_._112) and (1423828_._3_._peg_._1153 or 1423828_._3_._peg_._1154) and (1423828_._3_._peg_._1746 or 1423828_._3_._peg_._1747) and (1423828_._3_._peg_._1909 or 1423828_._3_._peg_._1910) and (1423828_._3_._peg_._205 or 1423828_._3_._peg_._206) and (1423828_._3_._peg_._267 or 1423828_._3_._peg_._268) and (1423828_._3_._peg_._301 or 1423828_._3_._peg_._302) and 1423828_._3_._peg_._110 and 1423828_._3_._peg_._1178 and 1423828_._3_._peg_._1189 and 1423828_._3_._peg_._1191 and 1423828_._3_._peg_._1193 and 1423828_._3_._peg_._1343 and 1423828_._3_._peg_._1355 and 1423828_._3_._peg_._1381 and 1423828_._3_._peg_._1382 and 1423828_._3_._peg_._1511 and 1423828_._3_._peg_._1512 and 1423828_._3_._peg_._1513 and 1423828_._3_._peg_._1679 and 1423828_._3_._peg_._1733 and 1423828_._3_._peg_._1745 and 1423828_._3_._peg_._1767 and 1423828_._3_._peg_._1768 and 1423828_._3_._peg_._1773 and 1423828_._3_._peg_._1832 and 1423828_._3_._peg_._1877 and 1423828_._3_._peg_._1902 and 1423828_._3_._peg_._2156 and 1423828_._3_._peg_._220 and 1423828_._3_._peg_._221 and 1423828_._3_._peg_._2345 and 1423828_._3_._peg_._246 and 1423828_._3_._peg_._247 and 1423828_._3_._peg_._253 and 1423828_._3_._peg_._256 and 1423828_._3_._peg_._257 and 1423828_._3_._peg_._258 and 1423828_._3_._peg_._2597 and 1423828_._3_._peg_._2598 and 1423828_._3_._peg_._263 and 1423828_._3_._peg_._264 and 1423828_._3_._peg_._265 and 1423828_._3_._peg_._266 and 1423828_._3_._peg_._269 and 1423828_._3_._peg_._270 and 1423828_._3_._peg_._271 and 1423828_._3_._peg_._272 and 1423828_._3_._peg_._273 and 1423828_._3_._peg_._274 and 1423828_._3_._peg_._275 and 1423828_._3_._peg_._276 and 1423828_._3_._peg_._277 and 1423828_._3_._peg_._278 and 1423828_._3_._peg_._279 and 1423828_._3_._peg_._280 and 1423828_._3_._peg_._281 and 1423828_._3_._peg_._282 and 1423828_._3_._peg_._283 and 1423828_._3_._peg_._285 and 1423828_._3_._peg_._286 and 1423828_._3_._peg_._295 and 1423828_._3_._peg_._318 and 1423828_._3_._peg_._516 and 1423828_._3_._peg_._519 and 1423828_._3_._peg_._538 and 1423828_._3_._peg_._630 and 1423828_._3_._peg_._640 and 1423828_._3_._peg_._725 and 1423828_._3_._peg_._86 and 1423828_._3_._peg_._873 and 1423828_._3_._peg_._912 and 1423828_._3_._peg_._946 and 1423828_._3_._peg_._947

208. CDP-diacylglycerol synthetase (n-C16:1), EC 2.7.7.41
   CTP + 1,2-dihexadec-9-enoyl-sn-glycerol 3-phosphate ⇌ PPi + H+ + CDP-1,2-dihexadec-9-enoylglycerol  (cytosol)
   Genes: 1423828_._3_._peg_._548 or 1423828_._3_._peg_._549 or 1423828_._3_._peg_._550

209. anteisopentadecanoyl-phosphatidate cytidylyltransferase, EC 2.7.7.41
   CTP + 1,2-dianteisopentadecanoyl-sn-glycerol 3-phosphate ⇌ PPi + H+ + CDP-1,2-dianteisopentadecanoylglycerol  (cytosol)
   Genes: 1423828_._3_._peg_._548 or 1423828_._3_._peg_._549 or 1423828_._3_._peg_._550

210. Maltodextrin glucosidase (dextrin)
   5 H2O + Dextrin → 6 D-Glucose  (cytosol)
   Genes: 1423828_._3_._peg_._1310 or 1423828_._3_._peg_._1311 or 1423828_._3_._peg_._1312

211. UDPglucosamine 4-epimerase, EC 5.1.3.16
   UDP-glucosamine ⇌ UDP-galactosamine  (cytosol)
   Genes: 1423828_._3_._peg_._2557 or 1423828_._3_._peg_._2558 or 1423828_._3_._peg_._2559

212. Arbutin 6-phosphate glucohydrolase, EC 3.2.1.86
   H2O + Arbutin-6P ⇌ D-glucose-6-phosphate + Quinol  (cytosol)
   Genes: 1423828_._3_._peg_._179 or 1423828_._3_._peg_._183 or 1423828_._3_._peg_._184 or 1423828_._3_._peg_._193 or 1423828_._3_._peg_._2952 or 1423828_._3_._peg_._3002 or 1423828_._3_._peg_._3003 or 1423828_._3_._peg_._3017 or 1423828_._3_._peg_._3060 or 1423828_._3_._peg_._413

213. 6-phospho-beta-glucosidase
   H2O + Salicin-6P → D-glucose-6-phosphate + Saligenin  (cytosol)
   Genes: 1423828_._3_._peg_._179 or 1423828_._3_._peg_._183 or 1423828_._3_._peg_._184 or 1423828_._3_._peg_._193 or 1423828_._3_._peg_._2952 or 1423828_._3_._peg_._3002 or 1423828_._3_._peg_._3003 or 1423828_._3_._peg_._3017 or 1423828_._3_._peg_._3060 or 1423828_._3_._peg_._413

214. ATP:erythritol 4-phosphotransferase, EC 2.7.1.27
   ATP + Phycite ⇌ ADP + D-Erythritol 4-phosphate  (cytosol)
   Genes: 1423828_._3_._peg_._1317 or 1423828_._3_._peg_._1318

215. 3-Oxooctodecanoyl-ACP:malonyl-[acyl-carrier-protein] C-acyltransferase (decarboxylating), EC 2.3.1.0
   hexadecanoyl-acp + Malonyl-acyl-carrierprotein- → CO2 + ACP + 3-Oxooctodecanoyl-ACP  (cytosol)
   Genes: (1423828_._3_._peg_._1475 or 1423828_._3_._peg_._1476) and (1423828_._3_._peg_._1480 or 1423828_._3_._peg_._1481 or 1423828_._3_._peg_._1482)

216. rxn04132
   H2O + 5-Hydroxyisourate → CO2 + H+ + (R)-Allantoin  (cytosol)

217. L-Lactate dehydrogenase (menaquinone), EC 1.1.2.3
   L-Lactate + Menaquinone 8 → Pyruvate + Menaquinol 8  (cytosol)
   Genes: 1423828_._3_._peg_._142 or 1423828_._3_._peg_._143 or 1423828_._3_._peg_._1742 or 1423828_._3_._peg_._1743 or 1423828_._3_._peg_._311

218. anteisopentadecanoyl-lipoteichoic acid synthesis (n=24), linked, unsubstituted, EC 2.7.8.12
   24 CDPglycerol + Diglucosyl-1,2 dianteisopentadecanoylglycerol ⇌ 24 CMP + 24 H+ + Anteisopentadecanoyllipoteichoic acid (n=24), linked, unsubstituted  (cytosol)
   Genes: 1423828_._3_._peg_._1526 or 1423828_._3_._peg_._1527 or 1423828_._3_._peg_._1528 or 1423828_._3_._peg_._1529 or 1423828_._3_._peg_._1530

219. anteisopentadecanoyl-lipoteichoic acid synthesis (n=24), linked, glucose substituted, EC 2.4.1.52
   24 UDP-glucose + Anteisopentadecanoyllipoteichoic acid (n=24), linked, unsubstituted ⇌ 24 UDP + Anteisopentadecanoyllipoteichoic acid (n=24), linked, glucose substituted  (cytosol)
   Genes: 1423828_._3_._peg_._1537

220. anteisopentadecanoyl-lipoteichoic acid synthesis (n=24), unlinked, D-alanine substituted
   24 ATP + 24 D-Alanine + Anteisopentadecanoyllipoteichoic acid (n=24), linked, unsubstituted → 24 PPi + 24 AMP + 47 H+ + Anteisopentadecanoyllipoteichoic acid (n=24), linked, D-alanine substituted  (cytosol)
   Genes: 1423828_._3_._peg_._2036

221. ATP:protein-L-histidine N(pi)-phosphotransferase, EC 2.7.13.1
   ATP + Protein histidine ⇌ ADP + H+ + Protein N-pros-phosphohistidine  (cytosol)
   Genes: 1423828_._3_._peg_._1313 or 1423828_._3_._peg_._2283 or 1423828_._3_._peg_._2284 or 1423828_._3_._peg_._3056 or 1423828_._3_._peg_._434

222. CDP-diacylglycerol synthetase (n-C18:1), EC 2.7.7.41
   CTP + 1,2-dioctadec-11-enoyl-sn-glycerol 3-phosphate ⇌ PPi + H+ + CDP-1,2-dioctadec-11-enoylglycerol  (cytosol)
   Genes: 1423828_._3_._peg_._548 or 1423828_._3_._peg_._549 or 1423828_._3_._peg_._550

223. rxn06750, EC 2.4.99.8
   CMP-N-acetylneuraminate + GM2 ⇌ CMP + H+ + GD2  (cytosol)
   Genes: 1423828_._3_._peg_._1368 or 1423828_._3_._peg_._1369

224. CDP-diacylglycerol synthetase (n-C16:0), EC 2.7.7.41
   CTP + 1,2-dihexadecanoyl-sn-glycerol 3-phosphate ⇌ PPi + H+ + CDP-1,2-dihexadecanoylglycerol  (cytosol)
   Genes: 1423828_._3_._peg_._548 or 1423828_._3_._peg_._549 or 1423828_._3_._peg_._550

225. 4-methyl-trans-pent-2-enoyl-ACP:NAD+ oxidoreductase (A-specific), EC 1.3.1.0
   NADH + H+ + 4-methyl-trans-pent-2-enoyl-ACP → NAD + 4-methyl-pentanoyl-ACP  (cytosol)
   Genes: 1423828_._3_._peg_._1490

226. 4-methyl-pentanoyl-ACP:malonyl-[acyl-carrier-protein] C-acyltransferase (decarboxylating), EC 2.3.1.0
   Malonyl-acyl-carrierprotein- + 4-methyl-pentanoyl-ACP → CO2 + ACP + 6-methyl-3-oxo-heptanoyl-ACP  (cytosol)
   Genes: (1423828_._3_._peg_._1475 or 1423828_._3_._peg_._1476) and (1423828_._3_._peg_._1480 or 1423828_._3_._peg_._1481 or 1423828_._3_._peg_._1482)

227. 12-methyl-trans-tridec-2-enoyl-ACP:NAD+ oxidoreductase (A-specific), EC 1.3.1.0
   NADH + H+ + 12-methyl-trans-tridec-2-enoyl-ACP → NAD + 12-methyl-tridecanoyl-ACP  (cytosol)
   Genes: 1423828_._3_._peg_._1490

228. 12-methyl-tridecanoyl-ACP:malonyl-[acyl-carrier-protein] C-acyltransferase (decarboxylating), EC 2.3.1.0
   Malonyl-acyl-carrierprotein- + 12-methyl-tridecanoyl-ACP → CO2 + ACP + 14-methyl-3-oxo-pentadecanoyl-ACP  (cytosol)
   Genes: (1423828_._3_._peg_._1475 or 1423828_._3_._peg_._1476) and (1423828_._3_._peg_._1480 or 1423828_._3_._peg_._1481 or 1423828_._3_._peg_._1482)

229. [Protein]-L-serine epimerase, EC 5.1.1.16
   Protein serine ⇌ [Protein]-D-serine  (cytosol)
   Genes: 1423828_._3_._peg_._734 or 1423828_._3_._peg_._735

230. ADP:D-ribose-5-phosphate adenylyltransferase, EC 2.7.7.35
   ADP + ribose-5-phosphate ⇌ Phosphate + ADPribose  (cytosol)
   Genes: 1423828_._3_._peg_._1539 or 1423828_._3_._peg_._1540

231. isopentadecanoyl-lipoteichoic acid synthesis (n=24), linked, unsubstituted, EC 2.7.8.12
   24 CDPglycerol + Diglucosyl-1,2 diisopentadecanoylglycerol ⇌ 24 CMP + 24 H+ + Isopentadecanoyllipoteichoic acid (n=24), linked, unsubstituted  (cytosol)
   Genes: 1423828_._3_._peg_._1526 or 1423828_._3_._peg_._1527 or 1423828_._3_._peg_._1528 or 1423828_._3_._peg_._1529 or 1423828_._3_._peg_._1530

232. isopentadecanoyl-lipoteichoic acid synthesis (n=24), linked, glucose substituted, EC 2.4.1.52
   24 UDP-glucose + Isopentadecanoyllipoteichoic acid (n=24), linked, unsubstituted ⇌ 24 UDP + Isopentadecanoyllipoteichoic acid (n=24), linked, glucose substituted  (cytosol)
   Genes: 1423828_._3_._peg_._1537

233. isopentadecanoyl-lipoteichoic acid synthesis (n=24), unlinked, D-alanine substituted
   24 ATP + 24 D-Alanine + Isopentadecanoyllipoteichoic acid (n=24), linked, unsubstituted → 24 PPi + 24 AMP + 48 H+ + Isopentadecanoyllipoteichoic acid (n=24), linked, D-alanine substituted  (cytosol)
   Genes: 1423828_._3_._peg_._2036

234. CMP-N-acetylneuraminate:alpha-N-acetylneuraminyl-2,3-beta-D-galactoside alpha-2,8-N-acetylneuraminyltransferase, EC 2.4.99.8
   CMP-N-acetylneuraminate + alpha-N-Acetylneuraminyl-2,3-beta-D-galactosyl-R ⇌ CMP + H+ + alpha-N-Acetylneuraminyl-2,8-alpha-N-acetylneuraminyl-2,3-beta-D- galactosyl-R  (cytosol)
   Genes: 1423828_._3_._peg_._1368 or 1423828_._3_._peg_._1369

235. Lysolecithin 2,3-acylmutase, EC 5.4.1.1
   3-Lysolecithin ⇌ 2-Lysolecithin  (cytosol)
   Genes: 1423828_._3_._peg_._402

236. isopentadecanoyl-phosphatidate cytidylyltransferase, EC 2.7.7.41
   CTP + 1,2-diisopentadecanoyl-sn-glycerol 3-phosphate ⇌ PPi + H+ + CDP-1,2-diisopentadecanoylglycerol  (cytosol)
   Genes: 1423828_._3_._peg_._548 or 1423828_._3_._peg_._549 or 1423828_._3_._peg_._550

237. Dihydrolipoamide:NAD+ oxidoreductase, EC 1.8.1.4
   NAD + Dihydrolipoamide ⇌ NADH + H+ + Lipoamide  (cytosol)
   Genes: 1423828_._3_._peg_._1029

238. 6-phospho-beta-D-glucosyl-(1->4)-D-glucose 6-phosphoglucohydrolase, EC 3.2.1.86
   H2O + cellobiose 6-phoshate → D-Glucose + D-glucose-6-phosphate  (cytosol)
   Genes: (1423828_._3_._peg_._179 or 1423828_._3_._peg_._183 or 1423828_._3_._peg_._184 or 1423828_._3_._peg_._193 or 1423828_._3_._peg_._2952 or 1423828_._3_._peg_._3002 or 1423828_._3_._peg_._3003 or 1423828_._3_._peg_._3017 or 1423828_._3_._peg_._3060 or 1423828_._3_._peg_._413) or (1423828_._3_._peg_._179 or 1423828_._3_._peg_._183 or 1423828_._3_._peg_._184 or 1423828_._3_._peg_._193 or 1423828_._3_._peg_._2952 or 1423828_._3_._peg_._3002 or 1423828_._3_._peg_._3003 or 1423828_._3_._peg_._3017 or 1423828_._3_._peg_._3060 or 1423828_._3_._peg_._413)

239. 8-methyl-trans-non-2-enoyl-ACP:NAD+ oxidoreductase (A-specific), EC 1.3.1.0
   NADH + H+ + 8-methyl-trans-non-2-enoyl-ACP → NAD + 8-methyl-nonanoyl-ACP  (cytosol)
   Genes: 1423828_._3_._peg_._1490

240. 8-methyl-nonanoyl-ACP:malonyl-[acyl-carrier-protein] C-acyltransferase (decarboxylating), EC 2.3.1.0
   Malonyl-acyl-carrierprotein- + 8-methyl-nonanoyl-ACP → CO2 + ACP + 10-methyl-3-oxo-undecanoyl-ACP  (cytosol)
   Genes: (1423828_._3_._peg_._1475 or 1423828_._3_._peg_._1476) and (1423828_._3_._peg_._1480 or 1423828_._3_._peg_._1481 or 1423828_._3_._peg_._1482)

241. myristoyl-lipoteichoic acid synthesis (n=24), linked, unsubstituted, EC 2.7.8.12
   24 CDPglycerol + Diglucosyl-1,2 dimyristoylglycerol ⇌ 24 CMP + 24 H+ + Myristoyllipoteichoic acid (n=24), linked, unsubstituted  (cytosol)
   Genes: 1423828_._3_._peg_._1526 or 1423828_._3_._peg_._1527 or 1423828_._3_._peg_._1528 or 1423828_._3_._peg_._1529 or 1423828_._3_._peg_._1530

242. myristoyl-lipoteichoic acid synthesis (n=24), unlinked, D-alanine substituted
   24 ATP + 24 D-Alanine + Myristoyllipoteichoic acid (n=24), linked, unsubstituted → 24 PPi + 24 AMP + 50 H+ + Myristoyllipoteichoic acid (n=24), linked, D-alanine substituted  (cytosol)
   Genes: 1423828_._3_._peg_._2036

243. myristoyl-lipoteichoic acid synthesis (n=24), linked, glucose substituted, EC 2.4.1.52
   24 UDP-glucose + Myristoyllipoteichoic acid (n=24), linked, unsubstituted ⇌ 24 UDP + Myristoyllipoteichoic acid (n=24), linked, glucose substituted  (cytosol)
   Genes: 1423828_._3_._peg_._1537

244. Undecaprenyl-diphospho-N-acetylmuramoyl-(N-acetylglucosamine)-, EC 6.3.1.2
   ATP + NH3 + Undecaprenyl-diphospho-N-acetylmuramoyl--N-acetylglucosamine-L-ala-D-glu-meso-2-6-diaminopimeloyl-D-ala-D-ala → ADP + Phosphate + H+ + Undecaprenyl-diphospho-N-acetylmuramoyl-(N-acetylglucosamine)-L-alanyl-D-glutaminyl-meso-2,6-diaminopimeloyl-D-alanyl-D-alanine  (cytosol)
   Genes: 1423828_._3_._peg_._1723

245. CDP-glycerol:poly(glycerophosphate) glycerophosphotransferase, EC 2.7.8.12
   45 CDPglycerol + N-Acetyl-beta-D-mannosaminyl-1,4-N-acetyl-D- glucosaminyldiphosphoundecaprenol ⇌ 45 CMP + 45 H+ + Prenol-45n teichoic acid  (cytosol)
   Genes: (1423828_._3_._peg_._1526 or 1423828_._3_._peg_._1527 or 1423828_._3_._peg_._1528 or 1423828_._3_._peg_._1529 or 1423828_._3_._peg_._1530) and (1423828_._3_._peg_._1526 or 1423828_._3_._peg_._1527 or 1423828_._3_._peg_._1528 or 1423828_._3_._peg_._1529 or 1423828_._3_._peg_._1530)

246. Poly(glycerol-phosphate) alpha-glucosyltransferase, EC 2.4.1.52
   45 UDP-glucose + Prenol-45n teichoic acid ⇌ 45 UDP + Prenol-45n teichoic acid-glucose substituted  (cytosol)
   Genes: 1423828_._3_._peg_._1537

247. D-alanine-poly(phosphoribitol) ligase, EC 6.1.1.13
   45 ATP + 45 D-Alanine + Prenol-45n teichoic acid → 45 PPi + 45 AMP + 90 H+ + Prenol-45n teichoic acid-alanine substituted  (cytosol)
   Genes: (1423828_._3_._peg_._2038 or 1423828_._3_._peg_._2039) and (1423828_._3_._peg_._2040 or 1423828_._3_._peg_._2041 or 1423828_._3_._peg_._2042) and 1423828_._3_._peg_._2036

248. adenylate kinase (Inorganic triphosphate)
   AMP + Triphosphate ⇌ ADP + PPi  (cytosol)
   Genes: 1423828_._3_._peg_._260 or 1423828_._3_._peg_._261

249. rxn04133
   H2O + 5-Hydroxyisourate → CO2 + H+ + Allantoin  (cytosol)

250. palmitoyl-lipoteichoic acid synthesis (n=24), linked, unsubstituted, EC 2.7.8.12
   24 CDPglycerol + Diglucosyl-1,2 dipalmitoylglycerol ⇌ 24 CMP + 24 H+ + Palmitoyllipoteichoic acid (n=24), linked, unsubstituted  (cytosol)
   Genes: 1423828_._3_._peg_._1526 or 1423828_._3_._peg_._1527 or 1423828_._3_._peg_._1528 or 1423828_._3_._peg_._1529 or 1423828_._3_._peg_._1530

251. palmitoyl-lipoteichoic acid synthesis (n=24), linked, glucose substituted, EC 2.4.1.52
   24 UDP-glucose + Palmitoyllipoteichoic acid (n=24), linked, unsubstituted ⇌ 24 UDP + Palmitoyllipoteichoic acid (n=24), linked, glucose substituted  (cytosol)
   Genes: 1423828_._3_._peg_._1537

252. palmitoyl-lipoteichoic acid synthesis (n=24), unlinked, D-alanine substituted
   24 ATP + 24 D-Alanine + Palmitoyllipoteichoic acid (n=24), linked, unsubstituted → 24 PPi + 24 AMP + 48 H+ + Palmitoyllipoteichoic acid (n=24), linked, D-alanine substituted  (cytosol)
   Genes: 1423828_._3_._peg_._2036

253. hydrogen peroxide reductase (thioredoxin), EC 1.11.1.-
   H2O2 + trdrd → 2 H2O + trdox  (cytosol)
   Genes: Thioredoxin

254. trans-Octodec-2-enoyl-ACP:NAD+ oxidoreductase (A-specific), EC 1.3.1.0
   NADH + H+ + trans-Octodec-2-enoyl-ACP → NAD + Octodecanoyl-ACP  (cytosol)
   Genes: 1423828_._3_._peg_._1490

255. CDP-diacylglycerol synthetase (n-C14:0), EC 2.7.7.41
   CTP + 1,2-ditetradecanoyl-sn-glycerol 3-phosphate ⇌ PPi + H+ + CDP-1,2-ditetradecanoylglycerol  (cytosol)
   Genes: 1423828_._3_._peg_._548 or 1423828_._3_._peg_._549 or 1423828_._3_._peg_._550

256. 2-dehydropantoate formaldehyde-lyase (3-methyl-2-oxobutanoate-forming), EC 2.1.2.11, 4.1.2.12
   2-Dehydropantoate ⇌ Formaldehyde + 3-Methyl-2-oxobutanoate  (cytosol)
   Genes: 1423828_._3_._peg_._2094 or 1423828_._3_._peg_._2095 or 1423828_._3_._peg_._2096

257. formaldehyde:NAD+ oxidoreductase (mycothiol-formylating), EC 1.2.1.-, 1.2.1.66
   NAD + Formaldehyde + Mycothiol ⇌ NADH + H+ + S-Formylmycothiol  (cytosol)
   Genes: 1423828_._3_._peg_._2547 or 1423828_._3_._peg_._2548

258. trans-hexaprenyltranstransferase, EC 2.5.1.-, 2.5.1.30
   Isopentenyldiphosphate + all-trans-Hexaprenyl diphosphate → PPi + H+ + all-trans-Heptaprenyl diphosphate  (cytosol)

259. rxn12008, EC 2.5.1.-
   Isopentenyldiphosphate + all-trans-Heptaprenyl diphosphate → PPi + H+ + Farnesylfarnesylgeraniol  (cytosol)

260. TECA4S
   H2O + 30 UDP-glucose + 30 UDP-N-acetyl-D-galactosamine → 30 UDP + 30 H+ + 30 UMP + tcam  (cytosol)

261. 2-octaprenylphenol hydroxylase
   O2 + 2 2-Octaprenylphenol → 2 2-Octaprenyl-6-hydroxyphenol  (cytosol)

262. cob(II)yrinic acid a,c-diamide reductase
   NAD + H+ + 2 Cob(I)yrinate diamide → NADH + 2 Cob(II)yrinate diamide  (cytosol)

263. 2-octaprenyl-6-methoxyphenol hydroxylase
   O2 + 2-Octaprenyl-6-methoxyphenol → H2O + 2-Octaprenyl-6-methoxy-1,4-benzoquinone  (cytosol)

264. Lysophospholipase L2 (2-acylglycerophosphoglycerol, n-C18:0), EC 3.1.1.5
   H+ + ocdca + Glycerophosphoglycerol → H2O + 2-Acyl-sn-glycero-3-phosphoglycerol octadecanoyl  (cytosol)

265. Phospholipase A1 (phosphatidylglycerol, n-C18:0) (periplasm), EC 3.1.1.32
   H+ + ocdca + 2-Acyl-sn-glycero-3-phosphoglycerol octadecanoyl → H2O + Phosphatidylglycerol dioctadecanoyl  (cytosol)

266. stearoyl-cardiolipin synthase
   2 Phosphatidylglycerol dioctadecanoyl → Glycerol + Stearoylcardiolipin (B. subtilis)  (cytosol)

267. Methyltransferase, EC 2.1.1.-
   S-Adenosyl-L-methionine + Tetrahydropteroyltri-L-glutamate → S-Adenosyl-homocysteine + H+ + 5-Methyltetrahydropteroyltri-L-glutamate  (cytosol)
   Genes: 1423828_._3_._peg_._2516 or 1423828_._3_._peg_._2517

268. Cobalt-precorrin-2 C(20)-methyltransferase, EC 2.1.1.151
   S-Adenosyl-homocysteine + Cobalt-precorrin 3 → S-Adenosyl-L-methionine + 2 H+ + Cobalt-precorrin 2  (cytosol)

269. precorrin-6Y C5,15-methyltransferase (decarboxylating), EC 2.1.1.132
   CO2 + 2 S-Adenosyl-homocysteine + H+ + Cobalt-precorrin 8 → 2 S-Adenosyl-L-methionine + Cobalt-precorrin 6B  (cytosol)

270. S-adenosylmethione:2-demthylmenaquinone methyltransferase (menaquinone 7)
   S-Adenosyl-homocysteine + H+ + Menaquinone 7 → S-Adenosyl-L-methionine + 2dmmq7  (cytosol)

271. 1,4-dihydroxy-2-naphthoate octaprenyltransferase
   NADH + CO2 + PPi + H+ + 2dmmq7 → NAD + 1-4-Dihydroxy-2-naphthoate + all-trans-Heptaprenyl diphosphate  (cytosol)

272. precorrin-5 C1-methyltransferase, EC 2.1.1.-
   S-Adenosyl-homocysteine + H+ + Acetaldehyde + Cobalt-precorrin 6 → H2O + S-Adenosyl-L-methionine + Cobalt-precorrin 5  (cytosol)

273. biotin-carboxyl-carrier-protein:carbon-dioxide ligase (ADP-forming), EC 6.3.4.14
   ATP + H2CO3 + Holo-[carboxylase] ⇌ ADP + Phosphate + H+ + Carboxybiotin-carboxyl-carrier protein  (cytosol)
   Genes: (1423828_._3_._peg_._1485 or 1423828_._3_._peg_._1486) and 1423828_._3_._peg_._1483

274. Acetyl-CoA:carbon-dioxide ligase (ADP-forming), EC 6.4.1.2
   Acetyl-CoA + Carboxybiotin-carboxyl-carrier protein → Malonyl-CoA + Holo-[carboxylase]  (cytosol)
   Genes: 1423828_._3_._peg_._1488 and 1423828_._3_._peg_._1489

275. glycogen synthase (ADPGlc), EC 2.4.1.21
   ADPglucose + glycogen(n-1) ⇌ ADP + Glycogen  (cytosol)
   Genes: 1423828_._3_._peg_._357

276. 1,4-alpha-glucan-branching enzyme
   Phosphate + Glycogen ⇌ Glucose-1-phosphate + glycogen(n-1)  (cytosol)
   Genes: 1423828_._3_._peg_._358